seed:Mannose Metabolism/Mannose6P to Fructose6P in Escherichia coli K-12
Subsystem of Escherichia coli str. K-12 substr. MG1655 (brsynth/rpExtractSink), a genome-scale metabolic model of Escherichia coli K-12. It holds 4 reactions and 3 genes.
The model file names no subsystems; reactions are grouped by the subsystem or pathway that their identifiers have in BiGG, VMH, KEGG or MetaCyc, so a group may be only a fragment of its pathway.

1. R8C4C5B3C, EC 5.3.1.8, 5.3.1.9
   D-fructose 6-phosphate ⇌ aldehydo-D-mannose 6-phosphate  (cytoplasm)
   Genes: MANA_ECOLI
   KEGG R00772; MetaNetX MNXR138575

2. R7BC8D602, EC 5.4.2.2, 5.4.2.8
   aldehydo-D-mannose 6-phosphate ⇌ D-mannose 1-phosphate  (cytoplasm)
   Genes: MANB_ECOLI
   KEGG R01818; MetaNetX MNXR138640

3. R1158A76F, EC 2.7.7.22, 2.7.7.69
   H(+) + GDP + D-mannose 1-phosphate → GDP-alpha-D-mannose + phosphate  (cytoplasm)
   Genes: MANC_ECOLI
   KEGG R00883; MetaNetX MNXR138573

4. RF21A99CA, EC 2.7.1.1, 2.7.1.2, 2.7.1.4, 2.7.1.55, 2.7.1.60, 2.7.1.7
   D-mannose + ATP → H(+) + aldehydo-D-mannose 6-phosphate + ADP  (cytoplasm)
   KEGG R01326; MetaNetX MNXR138046

Genes: MANC_ECOLI, MANB_ECOLI, MANA_ECOLI